Organism: Homo sapiens

Associated metabolites:
PC(20:4(5Z,8Z,11Z,14Z)-OH(17)/DiMe(9,5)); PC(20:4(5Z,8Z,11Z,14Z)-OH(17)/P-16:0); PC(20:4(5Z,8Z,11Z,14Z)-OH(17)/P-18:0); PC(20:4(5Z,8Z,11Z,14Z)-OH(17)/P-18:1(11Z)); PC(20:4(5Z,8Z,11Z,14Z)-OH(17)/P-18:1(9Z)); PC(20:4(5Z,8Z,11Z,14Z)-OH(18R)/14:0); PC(20:4(5Z,8Z,11Z,14Z)-OH(18R)/14:1(9Z)); PC(20:4(5Z,8Z,11Z,14Z)-OH(18R)/15:0); PC(20:4(5Z,8Z,11Z,14Z)-OH(18R)/16:0); PC(20:4(5Z,8Z,11Z,14Z)-OH(18R)/16:1(9Z)); PC(20:4(5Z,8Z,11Z,14Z)-OH(18R)/17:0); PC(20:4(5Z,8Z,11Z,14Z)-OH(18R)/18:0); PC(20:4(5Z,8Z,11Z,14Z)-OH(18R)/18:1(11Z)); PC(20:4(5Z,8Z,11Z,14Z)-OH(18R)/18:1(9Z)); PC(20:4(5Z,8Z,11Z,14Z)-OH(18R)/18:2(9Z,12Z)); PC(20:4(5Z,8Z,11Z,14Z)-OH(18R)/18:3(6Z,9Z,12Z)); PC(20:4(5Z,8Z,11Z,14Z)-OH(18R)/18:3(9Z,12Z,15Z)); PC(20:4(5Z,8Z,11Z,14Z)-OH(18R)/18:4(6Z,9Z,12Z,15Z)); PC(20:4(5Z,8Z,11Z,14Z)-OH(18R)/20:0); PC(20:4(5Z,8Z,11Z,14Z)-OH(18R)/20:1(11Z)); PC(20:4(5Z,8Z,11Z,14Z)-OH(18R)/20:2(11Z,14Z)); PC(20:4(5Z,8Z,11Z,14Z)-OH(18R)/20:3(5Z,8Z,11Z)); PC(20:4(5Z,8Z,11Z,14Z)-OH(18R)/20:3(8Z,11Z,14Z)); PC(20:4(5Z,8Z,11Z,14Z)-OH(18R)/20:4(5Z,8Z,11Z,14Z)); PC(20:4(5Z,8Z,11Z,14Z)-OH(18R)/20:4(8Z,11Z,14Z,17Z)); PC(20:4(5Z,8Z,11Z,14Z)-OH(18R)/20:5(5Z,8Z,11Z,14Z,17Z)); PC(20:4(5Z,8Z,11Z,14Z)-OH(18R)/22:0); PC(20:4(5Z,8Z,11Z,14Z)-OH(18R)/22:1(13Z)); PC(20:4(5Z,8Z,11Z,14Z)-OH(18R)/22:2(13Z,16Z)); PC(20:4(5Z,8Z,11Z,14Z)-OH(18R)/22:3(10Z,13Z,16Z)); PC(20:4(5Z,8Z,11Z,14Z)-OH(18R)/22:4(7Z,10Z,13Z,16Z)); PC(20:4(5Z,8Z,11Z,14Z)-OH(18R)/22:5(4Z,7Z,10Z,13Z,16Z)); PC(20:4(5Z,8Z,11Z,14Z)-OH(18R)/22:5(7Z,10Z,13Z,16Z,19Z)); PC(20:4(5Z,8Z,11Z,14Z)-OH(18R)/22:6(4Z,7Z,10Z,13Z,16Z,19Z)); PC(20:4(5Z,8Z,11Z,14Z)-OH(18R)/24:0); PC(20:4(5Z,8Z,11Z,14Z)-OH(18R)/24:1(15Z)); PC(20:4(5Z,8Z,11Z,14Z)-OH(18R)/2:0); PC(20:4(5Z,8Z,11Z,14Z)-OH(18R)/DiMe(11,3)); PC(20:4(5Z,8Z,11Z,14Z)-OH(18R)/DiMe(11,5)); PC(20:4(5Z,8Z,11Z,14Z)-OH(18R)/DiMe(13,5)); PC(20:4(5Z,8Z,11Z,14Z)-OH(18R)/DiMe(9,3)); PC(20:4(5Z,8Z,11Z,14Z)-OH(18R)/DiMe(9,5)); PC(20:4(5Z,8Z,11Z,14Z)-OH(18R)/P-16:0); PC(20:4(5Z,8Z,11Z,14Z)-OH(18R)/P-18:0); PC(20:4(5Z,8Z,11Z,14Z)-OH(18R)/P-18:1(11Z)); PC(20:4(5Z,8Z,11Z,14Z)-OH(18R)/P-18:1(9Z)); PC(20:4(5Z,8Z,11Z,14Z)-OH(19S)/14:0); PC(20:4(5Z,8Z,11Z,14Z)-OH(19S)/14:1(9Z)); PC(20:4(5Z,8Z,11Z,14Z)-OH(19S)/15:0); PC(20:4(5Z,8Z,11Z,14Z)-OH(19S)/16:0); PC(20:4(5Z,8Z,11Z,14Z)-OH(19S)/16:1(9Z)); PC(20:4(5Z,8Z,11Z,14Z)-OH(19S)/17:0); PC(20:4(5Z,8Z,11Z,14Z)-OH(19S)/18:0); PC(20:4(5Z,8Z,11Z,14Z)-OH(19S)/18:1(11Z)); PC(20:4(5Z,8Z,11Z,14Z)-OH(19S)/18:1(9Z)); PC(20:4(5Z,8Z,11Z,14Z)-OH(19S)/18:2(9Z,12Z)); PC(20:4(5Z,8Z,11Z,14Z)-OH(19S)/18:3(6Z,9Z,12Z)); PC(20:4(5Z,8Z,11Z,14Z)-OH(19S)/18:3(9Z,12Z,15Z)); PC(20:4(5Z,8Z,11Z,14Z)-OH(19S)/18:4(6Z,9Z,12Z,15Z)); PC(20:4(5Z,8Z,11Z,14Z)-OH(19S)/20:0); PC(20:4(5Z,8Z,11Z,14Z)-OH(19S)/20:1(11Z)); PC(20:4(5Z,8Z,11Z,14Z)-OH(19S)/20:2(11Z,14Z)); PC(20:4(5Z,8Z,11Z,14Z)-OH(19S)/20:3(5Z,8Z,11Z)); PC(20:4(5Z,8Z,11Z,14Z)-OH(19S)/20:3(8Z,11Z,14Z)); PC(20:4(5Z,8Z,11Z,14Z)-OH(19S)/20:4(5Z,8Z,11Z,14Z)); PC(20:4(5Z,8Z,11Z,14Z)-OH(19S)/20:4(8Z,11Z,14Z,17Z)); PC(20:4(5Z,8Z,11Z,14Z)-OH(19S)/20:5(5Z,8Z,11Z,14Z,17Z)); PC(20:4(5Z,8Z,11Z,14Z)-OH(19S)/22:0); PC(20:4(5Z,8Z,11Z,14Z)-OH(19S)/22:1(13Z)); PC(20:4(5Z,8Z,11Z,14Z)-OH(19S)/22:2(13Z,16Z)); PC(20:4(5Z,8Z,11Z,14Z)-OH(19S)/22:3(10Z,13Z,16Z)); PC(20:4(5Z,8Z,11Z,14Z)-OH(19S)/22:4(7Z,10Z,13Z,16Z)); PC(20:4(5Z,8Z,11Z,14Z)-OH(19S)/22:5(4Z,7Z,10Z,13Z,16Z)); PC(20:4(5Z,8Z,11Z,14Z)-OH(19S)/22:5(7Z,10Z,13Z,16Z,19Z)); PC(20:4(5Z,8Z,11Z,14Z)-OH(19S)/22:6(4Z,7Z,10Z,13Z,16Z,19Z)); PC(20:4(5Z,8Z,11Z,14Z)-OH(19S)/24:0); PC(20:4(5Z,8Z,11Z,14Z)-OH(19S)/24:1(15Z)); PC(20:4(5Z,8Z,11Z,14Z)-OH(19S)/2:0); PC(20:4(5Z,8Z,11Z,14Z)-OH(19S)/DiMe(11,3)); PC(20:4(5Z,8Z,11Z,14Z)-OH(19S)/DiMe(11,5)); PC(20:4(5Z,8Z,11Z,14Z)-OH(19S)/DiMe(13,5)); PC(20:4(5Z,8Z,11Z,14Z)-OH(19S)/DiMe(9,3)); PC(20:4(5Z,8Z,11Z,14Z)-OH(19S)/DiMe(9,5)); PC(20:4(5Z,8Z,11Z,14Z)-OH(19S)/P-16:0); PC(20:4(5Z,8Z,11Z,14Z)-OH(19S)/P-18:0); PC(20:4(5Z,8Z,11Z,14Z)-OH(19S)/P-18:1(11Z)); PC(20:4(5Z,8Z,11Z,14Z)-OH(19S)/P-18:1(9Z)); PC(20:4(5Z,8Z,11Z,14Z)-OH(20)/14:0); PC(20:4(5Z,8Z,11Z,14Z)-OH(20)/14:1(9Z)); PC(20:4(5Z,8Z,11Z,14Z)-OH(20)/15:0); PC(20:4(5Z,8Z,11Z,14Z)-OH(20)/16:0); PC(20:4(5Z,8Z,11Z,14Z)-OH(20)/16:1(9Z)); PC(20:4(5Z,8Z,11Z,14Z)-OH(20)/17:0); PC(20:4(5Z,8Z,11Z,14Z)-OH(20)/18:0); PC(20:4(5Z,8Z,11Z,14Z)-OH(20)/18:1(11Z)); PC(20:4(5Z,8Z,11Z,14Z)-OH(20)/18:1(9Z)); PC(20:4(5Z,8Z,11Z,14Z)-OH(20)/18:2(9Z,12Z)); PC(20:4(5Z,8Z,11Z,14Z)-OH(20)/18:3(6Z,9Z,12Z)); PC(20:4(5Z,8Z,11Z,14Z)-OH(20)/18:3(9Z,12Z,15Z)); PC(20:4(5Z,8Z,11Z,14Z)-OH(20)/18:4(6Z,9Z,12Z,15Z)); PC(20:4(5Z,8Z,11Z,14Z)-OH(20)/20:0); PC(20:4(5Z,8Z,11Z,14Z)-OH(20)/20:1(11Z)); PC(20:4(5Z,8Z,11Z,14Z)-OH(20)/20:2(11Z,14Z)); PC(20:4(5Z,8Z,11Z,14Z)-OH(20)/20:3(5Z,8Z,11Z)); PC(20:4(5Z,8Z,11Z,14Z)-OH(20)/20:3(8Z,11Z,14Z)); PC(20:4(5Z,8Z,11Z,14Z)-OH(20)/20:4(5Z,8Z,11Z,14Z)); PC(20:4(5Z,8Z,11Z,14Z)-OH(20)/20:4(8Z,11Z,14Z,17Z)); PC(20:4(5Z,8Z,11Z,14Z)-OH(20)/20:5(5Z,8Z,11Z,14Z,17Z)); PC(20:4(5Z,8Z,11Z,14Z)-OH(20)/22:0); PC(20:4(5Z,8Z,11Z,14Z)-OH(20)/22:1(13Z)); PC(20:4(5Z,8Z,11Z,14Z)-OH(20)/22:2(13Z,16Z)); PC(20:4(5Z,8Z,11Z,14Z)-OH(20)/22:3(10Z,13Z,16Z)); PC(20:4(5Z,8Z,11Z,14Z)-OH(20)/22:4(7Z,10Z,13Z,16Z)); PC(20:4(5Z,8Z,11Z,14Z)-OH(20)/22:5(4Z,7Z,10Z,13Z,16Z)); PC(20:4(5Z,8Z,11Z,14Z)-OH(20)/22:5(7Z,10Z,13Z,16Z,19Z)); PC(20:4(5Z,8Z,11Z,14Z)-OH(20)/22:6(4Z,7Z,10Z,13Z,16Z,19Z)); PC(20:4(5Z,8Z,11Z,14Z)-OH(20)/24:0); PC(20:4(5Z,8Z,11Z,14Z)-OH(20)/24:1(15Z)); PC(20:4(5Z,8Z,11Z,14Z)-OH(20)/2:0); PC(20:4(5Z,8Z,11Z,14Z)-OH(20)/DiMe(11,3)); PC(20:4(5Z,8Z,11Z,14Z)-OH(20)/DiMe(11,5)); PC(20:4(5Z,8Z,11Z,14Z)-OH(20)/DiMe(13,5)); PC(20:4(5Z,8Z,11Z,14Z)-OH(20)/DiMe(9,3)); PC(20:4(5Z,8Z,11Z,14Z)-OH(20)/DiMe(9,5)); PC(20:4(5Z,8Z,11Z,14Z)-OH(20)/P-16:0); PC(20:4(5Z,8Z,11Z,14Z)-OH(20)/P-18:0); PC(20:4(5Z,8Z,11Z,14Z)-OH(20)/P-18:1(11Z)); PC(20:4(5Z,8Z,11Z,14Z)-OH(20)/P-18:1(9Z)); PC(20:4(5Z,8Z,11Z,14Z)/18:1(12Z)-2OH(9,10)); PC(20:4(5Z,8Z,11Z,14Z)/18:1(12Z)-O(9S,10R)); PC(20:4(5Z,8Z,11Z,14Z)/18:1(9Z)-O(12,13)); PC(20:4(5Z,8Z,11Z,14Z)/18:2(10E,12Z)+=O(9)); PC(20:4(5Z,8Z,11Z,14Z)/18:2(9Z,11E)+=O(13)); PC(20:4(5Z,8Z,11Z,14Z)/18:3(10,12,15)-OH(9)); PC(20:4(5Z,8Z,11Z,14Z)/18:3(9,11,15)-OH(13)); PC(20:4(5Z,8Z,11Z,14Z)/20:3(5Z,11Z,14Z)-O(8,9)); PC(20:4(5Z,8Z,11Z,14Z)/20:3(5Z,8Z,11Z)-O(14R,15S)); PC(20:4(5Z,8Z,11Z,14Z)/20:3(5Z,8Z,14Z)-O(11S,12R)); PC(20:4(5Z,8Z,11Z,14Z)/20:3(6,8,11)-OH(5)); PC(20:4(5Z,8Z,11Z,14Z)/20:3(8Z,11Z,14Z)-2OH(5,6)); PC(20:4(5Z,8Z,11Z,14Z)/20:3(8Z,11Z,14Z)-O(5,6)); PC(20:4(5Z,8Z,11Z,14Z)/20:4(5E,8Z,12Z,14Z)-OH(11R)); PC(20:4(5Z,8Z,11Z,14Z)/20:4(5Z,7E,11Z,14Z)-OH(9)); PC(20:4(5Z,8Z,11Z,14Z)/20:4(5Z,8Z,10E,14Z)-OH(12S)); PC(20:4(5Z,8Z,11Z,14Z)/20:4(5Z,8Z,11Z,13E)+=O(15)); PC(20:4(5Z,8Z,11Z,14Z)/20:4(5Z,8Z,11Z,13E)-OH(15S)); PC(20:4(5Z,8Z,11Z,14Z)/20:4(5Z,8Z,11Z,14Z)-OH(16R)); PC(20:4(5Z,8Z,11Z,14Z)/20:4(5Z,8Z,11Z,14Z)-OH(17)); PC(20:4(5Z,8Z,11Z,14Z)/20:4(5Z,8Z,11Z,14Z)-OH(18R)); PC(20:4(5Z,8Z,11Z,14Z)/20:4(5Z,8Z,11Z,14Z)-OH(19S)); PC(20:4(5Z,8Z,11Z,14Z)/20:4(5Z,8Z,11Z,14Z)-OH(20)); PC(20:4(5Z,8Z,11Z,14Z)/20:4(6E,8Z,11Z,13E)-2OH(5S,15S)); PC(20:4(5Z,8Z,11Z,14Z)/20:4(6E,8Z,11Z,14Z)+=O(5)); PC(20:4(5Z,8Z,11Z,14Z)/20:4(6E,8Z,11Z,14Z)-OH(5S)); PC(20:4(5Z,8Z,11Z,14Z)/20:4(6Z,8E,10E,14Z)-2OH(5S,12R)); PC(20:4(5Z,8Z,11Z,14Z)/20:4(7E,9E,11Z,13E)-3OH(5S,6R,15S)); PC(20:4(5Z,8Z,11Z,14Z)/20:4(8Z,11Z,14Z,17Z)-2OH(5S,6R)); PC(20:4(5Z,8Z,11Z,14Z)/20:5(5Z,8Z,10E,14Z,17Z)-OH(12)); PC(20:4(5Z,8Z,11Z,14Z)/20:5(5Z,8Z,11Z,14Z,16E)-OH(18)); PC(20:4(5Z,8Z,11Z,14Z)/20:5(5Z,8Z,11Z,14Z,16E)-OH(18R)); PC(20:4(5Z,8Z,11Z,14Z)/20:5(6E,8Z,11Z,14Z,17Z)-OH(5)); PC(20:4(5Z,8Z,11Z,14Z)/20:5(7Z,9Z,11E,13E,17Z)-3OH(5,6,15)); PC(20:4(5Z,8Z,11Z,14Z)/22:5(4Z,7Z,10Z,13Z,19Z)-O(16,17)); PC(20:4(5Z,8Z,11Z,14Z)/22:6(4Z,7Z,10Z,12E,16Z,19Z)-OH(14)); PC(20:4(5Z,8Z,11Z,14Z)/22:6(4Z,7Z,10Z,13E,15E,19Z)-OH(17)); PC(20:4(5Z,8Z,11Z,14Z)/22:6(4Z,7Z,11E,13Z,15E,19Z)-2OH(10S,17)); PC(20:4(5Z,8Z,11Z,14Z)/22:6(4Z,8Z,10Z,13Z,16Z,19Z)-OH(7)); PC(20:4(5Z,8Z,11Z,14Z)/22:6(5Z,7Z,10Z,13Z,16Z,19Z)-OH(4)); PC(20:4(5Z,8Z,11Z,14Z)/22:6(5Z,8E,10Z,13Z,15E,19Z)-2OH(7S, 17S)); PC(20:4(5Z,8Z,11Z,14Z)/5-iso PGF2VI); PC(20:4(5Z,8Z,11Z,14Z)/6 keto-PGF1alpha); PC(20:4(5Z,8Z,11Z,14Z)/LTE4); PC(20:4(5Z,8Z,11Z,14Z)/PGD1); PC(20:4(5Z,8Z,11Z,14Z)/PGD2); PC(20:4(5Z,8Z,11Z,14Z)/PGE1); PC(20:4(5Z,8Z,11Z,14Z)/PGE2); PC(20:4(5Z,8Z,11Z,14Z)/PGF1alpha); PC(20:4(5Z,8Z,11Z,14Z)/PGF2alpha); PC(20:4(5Z,8Z,11Z,14Z)/PGJ2); PC(20:4(5Z,8Z,11Z,14Z)/TXB2); PC(20:4(6E,8Z,11Z,13E)-2OH(5S,15S)/14:0); PC(20:4(6E,8Z,11Z,13E)-2OH(5S,15S)/14:1(9Z)); PC(20:4(6E,8Z,11Z,13E)-2OH(5S,15S)/15:0); PC(20:4(6E,8Z,11Z,13E)-2OH(5S,15S)/16:0); PC(20:4(6E,8Z,11Z,13E)-2OH(5S,15S)/16:1(9Z)); PC(20:4(6E,8Z,11Z,13E)-2OH(5S,15S)/17:0); PC(20:4(6E,8Z,11Z,13E)-2OH(5S,15S)/18:0); PC(20:4(6E,8Z,11Z,13E)-2OH(5S,15S)/18:1(11Z)); PC(20:4(6E,8Z,11Z,13E)-2OH(5S,15S)/18:1(9Z)); PC(20:4(6E,8Z,11Z,13E)-2OH(5S,15S)/18:2(9Z,12Z)); PC(20:4(6E,8Z,11Z,13E)-2OH(5S,15S)/18:3(6Z,9Z,12Z)); PC(20:4(6E,8Z,11Z,13E)-2OH(5S,15S)/18:3(9Z,12Z,15Z)); PC(20:4(6E,8Z,11Z,13E)-2OH(5S,15S)/18:4(6Z,9Z,12Z,15Z)); PC(20:4(6E,8Z,11Z,13E)-2OH(5S,15S)/20:0); PC(20:4(6E,8Z,11Z,13E)-2OH(5S,15S)/20:1(11Z)); PC(20:4(6E,8Z,11Z,13E)-2OH(5S,15S)/20:2(11Z,14Z)); PC(20:4(6E,8Z,11Z,13E)-2OH(5S,15S)/20:3(5Z,8Z,11Z)); PC(20:4(6E,8Z,11Z,13E)-2OH(5S,15S)/20:3(8Z,11Z,14Z)); PC(20:4(6E,8Z,11Z,13E)-2OH(5S,15S)/20:4(5Z,8Z,11Z,14Z)); PC(20:4(6E,8Z,11Z,13E)-2OH(5S,15S)/20:4(8Z,11Z,14Z,17Z)); PC(20:4(6E,8Z,11Z,13E)-2OH(5S,15S)/20:5(5Z,8Z,11Z,14Z,17Z)); PC(20:4(6E,8Z,11Z,13E)-2OH(5S,15S)/22:0); PC(20:4(6E,8Z,11Z,13E)-2OH(5S,15S)/22:1(13Z)); PC(20:4(6E,8Z,11Z,13E)-2OH(5S,15S)/22:2(13Z,16Z)); PC(20:4(6E,8Z,11Z,13E)-2OH(5S,15S)/22:3(10Z,13Z,16Z)); PC(20:4(6E,8Z,11Z,13E)-2OH(5S,15S)/22:4(7Z,10Z,13Z,16Z)); PC(20:4(6E,8Z,11Z,13E)-2OH(5S,15S)/22:5(4Z,7Z,10Z,13Z,16Z)); PC(20:4(6E,8Z,11Z,13E)-2OH(5S,15S)/22:5(7Z,10Z,13Z,16Z,19Z)); PC(20:4(6E,8Z,11Z,13E)-2OH(5S,15S)/22:6(4Z,7Z,10Z,13Z,16Z,19Z)); PC(20:4(6E,8Z,11Z,13E)-2OH(5S,15S)/24:0); PC(20:4(6E,8Z,11Z,13E)-2OH(5S,15S)/24:1(15Z)); PC(20:4(6E,8Z,11Z,13E)-2OH(5S,15S)/2:0); PC(20:4(6E,8Z,11Z,13E)-2OH(5S,15S)/DiMe(11,3)); PC(20:4(6E,8Z,11Z,13E)-2OH(5S,15S)/DiMe(11,5)); PC(20:4(6E,8Z,11Z,13E)-2OH(5S,15S)/DiMe(13,5)); PC(20:4(6E,8Z,11Z,13E)-2OH(5S,15S)/DiMe(9,3)); PC(20:4(6E,8Z,11Z,13E)-2OH(5S,15S)/DiMe(9,5)); PC(20:4(6E,8Z,11Z,13E)-2OH(5S,15S)/P-16:0); PC(20:4(6E,8Z,11Z,13E)-2OH(5S,15S)/P-18:0); PC(20:4(6E,8Z,11Z,13E)-2OH(5S,15S)/P-18:1(11Z)); PC(20:4(6E,8Z,11Z,13E)-2OH(5S,15S)/P-18:1(9Z)); PC(20:4(6E,8Z,11Z,14Z)+=O(5)/14:0); PC(20:4(6E,8Z,11Z,14Z)+=O(5)/14:1(9Z)); PC(20:4(6E,8Z,11Z,14Z)+=O(5)/15:0); PC(20:4(6E,8Z,11Z,14Z)+=O(5)/16:0); PC(20:4(6E,8Z,11Z,14Z)+=O(5)/16:1(9Z)); PC(20:4(6E,8Z,11Z,14Z)+=O(5)/17:0); PC(20:4(6E,8Z,11Z,14Z)+=O(5)/18:0); PC(20:4(6E,8Z,11Z,14Z)+=O(5)/18:1(11Z)); PC(20:4(6E,8Z,11Z,14Z)+=O(5)/18:1(9Z)); PC(20:4(6E,8Z,11Z,14Z)+=O(5)/18:2(9Z,12Z)); PC(20:4(6E,8Z,11Z,14Z)+=O(5)/18:3(6Z,9Z,12Z)); PC(20:4(6E,8Z,11Z,14Z)+=O(5)/18:3(9Z,12Z,15Z)); PC(20:4(6E,8Z,11Z,14Z)+=O(5)/18:4(6Z,9Z,12Z,15Z)); PC(20:4(6E,8Z,11Z,14Z)+=O(5)/20:0); PC(20:4(6E,8Z,11Z,14Z)+=O(5)/20:1(11Z)); PC(20:4(6E,8Z,11Z,14Z)+=O(5)/20:2(11Z,14Z)); PC(20:4(6E,8Z,11Z,14Z)+=O(5)/20:3(5Z,8Z,11Z)); PC(20:4(6E,8Z,11Z,14Z)+=O(5)/20:3(8Z,11Z,14Z)); PC(20:4(6E,8Z,11Z,14Z)+=O(5)/20:4(5Z,8Z,11Z,14Z)); PC(20:4(6E,8Z,11Z,14Z)+=O(5)/20:4(8Z,11Z,14Z,17Z)); PC(20:4(6E,8Z,11Z,14Z)+=O(5)/20:5(5Z,8Z,11Z,14Z,17Z)); PC(20:4(6E,8Z,11Z,14Z)+=O(5)/22:0); PC(20:4(6E,8Z,11Z,14Z)+=O(5)/22:1(13Z)); PC(20:4(6E,8Z,11Z,14Z)+=O(5)/22:2(13Z,16Z)); PC(20:4(6E,8Z,11Z,14Z)+=O(5)/22:3(10Z,13Z,16Z)); PC(20:4(6E,8Z,11Z,14Z)+=O(5)/22:4(7Z,10Z,13Z,16Z)); PC(20:4(6E,8Z,11Z,14Z)+=O(5)/22:5(4Z,7Z,10Z,13Z,16Z)); PC(20:4(6E,8Z,11Z,14Z)+=O(5)/22:5(7Z,10Z,13Z,16Z,19Z)); PC(20:4(6E,8Z,11Z,14Z)+=O(5)/22:6(4Z,7Z,10Z,13Z,16Z,19Z)); PC(20:4(6E,8Z,11Z,14Z)+=O(5)/24:0); PC(20:4(6E,8Z,11Z,14Z)+=O(5)/24:1(15Z)); PC(20:4(6E,8Z,11Z,14Z)+=O(5)/2:0); PC(20:4(6E,8Z,11Z,14Z)+=O(5)/DiMe(11,3)); PC(20:4(6E,8Z,11Z,14Z)+=O(5)/DiMe(11,5)); PC(20:4(6E,8Z,11Z,14Z)+=O(5)/DiMe(13,5)); PC(20:4(6E,8Z,11Z,14Z)+=O(5)/DiMe(9,3)); PC(20:4(6E,8Z,11Z,14Z)+=O(5)/DiMe(9,5)); PC(20:4(6E,8Z,11Z,14Z)+=O(5)/P-16:0); PC(20:4(6E,8Z,11Z,14Z)+=O(5)/P-18:0); PC(20:4(6E,8Z,11Z,14Z)+=O(5)/P-18:1(11Z)); PC(20:4(6E,8Z,11Z,14Z)+=O(5)/P-18:1(9Z)); PC(20:4(6E,8Z,11Z,14Z)-OH(5S)/14:0); PC(20:4(6E,8Z,11Z,14Z)-OH(5S)/14:1(9Z)); PC(20:4(6E,8Z,11Z,14Z)-OH(5S)/15:0); PC(20:4(6E,8Z,11Z,14Z)-OH(5S)/16:0); PC(20:4(6E,8Z,11Z,14Z)-OH(5S)/16:1(9Z)); PC(20:4(6E,8Z,11Z,14Z)-OH(5S)/17:0); PC(20:4(6E,8Z,11Z,14Z)-OH(5S)/18:0); PC(20:4(6E,8Z,11Z,14Z)-OH(5S)/18:1(11Z)); PC(20:4(6E,8Z,11Z,14Z)-OH(5S)/18:1(9Z)); PC(20:4(6E,8Z,11Z,14Z)-OH(5S)/18:2(9Z,12Z)); PC(20:4(6E,8Z,11Z,14Z)-OH(5S)/18:3(6Z,9Z,12Z)); PC(20:4(6E,8Z,11Z,14Z)-OH(5S)/18:3(9Z,12Z,15Z)); PC(20:4(6E,8Z,11Z,14Z)-OH(5S)/18:4(6Z,9Z,12Z,15Z)); PC(20:4(6E,8Z,11Z,14Z)-OH(5S)/20:0); PC(20:4(6E,8Z,11Z,14Z)-OH(5S)/20:1(11Z)); PC(20:4(6E,8Z,11Z,14Z)-OH(5S)/20:2(11Z,14Z)); PC(20:4(6E,8Z,11Z,14Z)-OH(5S)/20:3(5Z,8Z,11Z)); PC(20:4(6E,8Z,11Z,14Z)-OH(5S)/20:3(8Z,11Z,14Z)); PC(20:4(6E,8Z,11Z,14Z)-OH(5S)/20:4(5Z,8Z,11Z,14Z)); PC(20:4(6E,8Z,11Z,14Z)-OH(5S)/20:4(8Z,11Z,14Z,17Z)); PC(20:4(6E,8Z,11Z,14Z)-OH(5S)/20:5(5Z,8Z,11Z,14Z,17Z)); PC(20:4(6E,8Z,11Z,14Z)-OH(5S)/22:0); PC(20:4(6E,8Z,11Z,14Z)-OH(5S)/22:1(13Z)); PC(20:4(6E,8Z,11Z,14Z)-OH(5S)/22:2(13Z,16Z)); PC(20:4(6E,8Z,11Z,14Z)-OH(5S)/22:3(10Z,13Z,16Z)); PC(20:4(6E,8Z,11Z,14Z)-OH(5S)/22:4(7Z,10Z,13Z,16Z)); PC(20:4(6E,8Z,11Z,14Z)-OH(5S)/22:5(4Z,7Z,10Z,13Z,16Z)); PC(20:4(6E,8Z,11Z,14Z)-OH(5S)/22:5(7Z,10Z,13Z,16Z,19Z)); PC(20:4(6E,8Z,11Z,14Z)-OH(5S)/22:6(4Z,7Z,10Z,13Z,16Z,19Z)); PC(20:4(6E,8Z,11Z,14Z)-OH(5S)/24:0); PC(20:4(6E,8Z,11Z,14Z)-OH(5S)/24:1(15Z)); PC(20:4(6E,8Z,11Z,14Z)-OH(5S)/2:0); PC(20:4(6E,8Z,11Z,14Z)-OH(5S)/DiMe(11,3)); PC(20:4(6E,8Z,11Z,14Z)-OH(5S)/DiMe(11,5)); PC(20:4(6E,8Z,11Z,14Z)-OH(5S)/DiMe(13,5)); PC(20:4(6E,8Z,11Z,14Z)-OH(5S)/DiMe(9,3)); PC(20:4(6E,8Z,11Z,14Z)-OH(5S)/DiMe(9,5)); PC(20:4(6E,8Z,11Z,14Z)-OH(5S)/P-16:0); PC(20:4(6E,8Z,11Z,14Z)-OH(5S)/P-18:0); PC(20:4(6E,8Z,11Z,14Z)-OH(5S)/P-18:1(11Z)); PC(20:4(6E,8Z,11Z,14Z)-OH(5S)/P-18:1(9Z)); PC(20:4(6Z,8E,10E,14Z)-2OH(5S,12R)/14:0); PC(20:4(6Z,8E,10E,14Z)-2OH(5S,12R)/14:1(9Z)); PC(20:4(6Z,8E,10E,14Z)-2OH(5S,12R)/15:0); PC(20:4(6Z,8E,10E,14Z)-2OH(5S,12R)/16:0); PC(20:4(6Z,8E,10E,14Z)-2OH(5S,12R)/16:1(9Z)); PC(20:4(6Z,8E,10E,14Z)-2OH(5S,12R)/17:0); PC(20:4(6Z,8E,10E,14Z)-2OH(5S,12R)/18:0); PC(20:4(6Z,8E,10E,14Z)-2OH(5S,12R)/18:1(11Z)); PC(20:4(6Z,8E,10E,14Z)-2OH(5S,12R)/18:1(9Z)); PC(20:4(6Z,8E,10E,14Z)-2OH(5S,12R)/18:2(9Z,12Z)); PC(20:4(6Z,8E,10E,14Z)-2OH(5S,12R)/18:3(6Z,9Z,12Z)); PC(20:4(6Z,8E,10E,14Z)-2OH(5S,12R)/18:3(9Z,12Z,15Z)); PC(20:4(6Z,8E,10E,14Z)-2OH(5S,12R)/18:4(6Z,9Z,12Z,15Z)); PC(20:4(6Z,8E,10E,14Z)-2OH(5S,12R)/20:0); PC(20:4(6Z,8E,10E,14Z)-2OH(5S,12R)/20:1(11Z)); PC(20:4(6Z,8E,10E,14Z)-2OH(5S,12R)/20:2(11Z,14Z)); PC(20:4(6Z,8E,10E,14Z)-2OH(5S,12R)/20:3(5Z,8Z,11Z)); PC(20:4(6Z,8E,10E,14Z)-2OH(5S,12R)/20:3(8Z,11Z,14Z)); PC(20:4(6Z,8E,10E,14Z)-2OH(5S,12R)/20:4(5Z,8Z,11Z,14Z)); PC(20:4(6Z,8E,10E,14Z)-2OH(5S,12R)/20:4(8Z,11Z,14Z,17Z)); PC(20:4(6Z,8E,10E,14Z)-2OH(5S,12R)/20:5(5Z,8Z,11Z,14Z,17Z)); PC(20:4(6Z,8E,10E,14Z)-2OH(5S,12R)/22:0); PC(20:4(6Z,8E,10E,14Z)-2OH(5S,12R)/22:1(13Z)); PC(20:4(6Z,8E,10E,14Z)-2OH(5S,12R)/22:2(13Z,16Z)); PC(20:4(6Z,8E,10E,14Z)-2OH(5S,12R)/22:3(10Z,13Z,16Z)); PC(20:4(6Z,8E,10E,14Z)-2OH(5S,12R)/22:4(7Z,10Z,13Z,16Z)); PC(20:4(6Z,8E,10E,14Z)-2OH(5S,12R)/22:5(4Z,7Z,10Z,13Z,16Z)); PC(20:4(6Z,8E,10E,14Z)-2OH(5S,12R)/22:5(7Z,10Z,13Z,16Z,19Z)); PC(20:4(6Z,8E,10E,14Z)-2OH(5S,12R)/22:6(4Z,7Z,10Z,13Z,16Z,19Z)); PC(20:4(6Z,8E,10E,14Z)-2OH(5S,12R)/24:0); PC(20:4(6Z,8E,10E,14Z)-2OH(5S,12R)/24:1(15Z)); PC(20:4(6Z,8E,10E,14Z)-2OH(5S,12R)/2:0); PC(20:4(6Z,8E,10E,14Z)-2OH(5S,12R)/DiMe(11,3)); PC(20:4(6Z,8E,10E,14Z)-2OH(5S,12R)/DiMe(11,5)); PC(20:4(6Z,8E,10E,14Z)-2OH(5S,12R)/DiMe(13,5)); PC(20:4(6Z,8E,10E,14Z)-2OH(5S,12R)/DiMe(9,3)); PC(20:4(6Z,8E,10E,14Z)-2OH(5S,12R)/DiMe(9,5)); PC(20:4(6Z,8E,10E,14Z)-2OH(5S,12R)/P-16:0); PC(20:4(6Z,8E,10E,14Z)-2OH(5S,12R)/P-18:0); PC(20:4(6Z,8E,10E,14Z)-2OH(5S,12R)/P-18:1(11Z)); PC(20:4(6Z,8E,10E,14Z)-2OH(5S,12R)/P-18:1(9Z)); PC(20:4(7E,9E,11Z,13E)-3OH(5S,6R,15S)/14:0); PC(20:4(7E,9E,11Z,13E)-3OH(5S,6R,15S)/14:1(9Z)); PC(20:4(7E,9E,11Z,13E)-3OH(5S,6R,15S)/15:0); PC(20:4(7E,9E,11Z,13E)-3OH(5S,6R,15S)/16:0); PC(20:4(7E,9E,11Z,13E)-3OH(5S,6R,15S)/16:1(9Z)); PC(20:4(7E,9E,11Z,13E)-3OH(5S,6R,15S)/17:0); PC(20:4(7E,9E,11Z,13E)-3OH(5S,6R,15S)/18:0); PC(20:4(7E,9E,11Z,13E)-3OH(5S,6R,15S)/18:1(11Z)); PC(20:4(7E,9E,11Z,13E)-3OH(5S,6R,15S)/18:1(9Z)); PC(20:4(7E,9E,11Z,13E)-3OH(5S,6R,15S)/18:2(9Z,12Z)); PC(20:4(7E,9E,11Z,13E)-3OH(5S,6R,15S)/18:3(6Z,9Z,12Z)); PC(20:4(7E,9E,11Z,13E)-3OH(5S,6R,15S)/18:3(9Z,12Z,15Z)); PC(20:4(7E,9E,11Z,13E)-3OH(5S,6R,15S)/18:4(6Z,9Z,12Z,15Z)); PC(20:4(7E,9E,11Z,13E)-3OH(5S,6R,15S)/20:0); PC(20:4(7E,9E,11Z,13E)-3OH(5S,6R,15S)/20:1(11Z)); PC(20:4(7E,9E,11Z,13E)-3OH(5S,6R,15S)/20:2(11Z,14Z)); PC(20:4(7E,9E,11Z,13E)-3OH(5S,6R,15S)/20:3(5Z,8Z,11Z)); PC(20:4(7E,9E,11Z,13E)-3OH(5S,6R,15S)/20:3(8Z,11Z,14Z)); PC(20:4(7E,9E,11Z,13E)-3OH(5S,6R,15S)/20:4(5Z,8Z,11Z,14Z)); PC(20:4(7E,9E,11Z,13E)-3OH(5S,6R,15S)/20:4(8Z,11Z,14Z,17Z)); PC(20:4(7E,9E,11Z,13E)-3OH(5S,6R,15S)/20:5(5Z,8Z,11Z,14Z,17Z)); PC(20:4(7E,9E,11Z,13E)-3OH(5S,6R,15S)/22:0); PC(20:4(7E,9E,11Z,13E)-3OH(5S,6R,15S)/22:1(13Z)); PC(20:4(7E,9E,11Z,13E)-3OH(5S,6R,15S)/22:2(13Z,16Z)); PC(20:4(7E,9E,11Z,13E)-3OH(5S,6R,15S)/22:3(10Z,13Z,16Z)); PC(20:4(7E,9E,11Z,13E)-3OH(5S,6R,15S)/22:4(7Z,10Z,13Z,16Z)); PC(20:4(7E,9E,11Z,13E)-3OH(5S,6R,15S)/22:5(4Z,7Z,10Z,13Z,16Z)); PC(20:4(7E,9E,11Z,13E)-3OH(5S,6R,15S)/22:5(7Z,10Z,13Z,16Z,19Z)); PC(20:4(7E,9E,11Z,13E)-3OH(5S,6R,15S)/22:6(4Z,7Z,10Z,13Z,16Z,19Z)); PC(20:4(7E,9E,11Z,13E)-3OH(5S,6R,15S)/24:0); PC(20:4(7E,9E,11Z,13E)-3OH(5S,6R,15S)/24:1(15Z)); PC(20:4(7E,9E,11Z,13E)-3OH(5S,6R,15S)/2:0); PC(20:4(7E,9E,11Z,13E)-3OH(5S,6R,15S)/DiMe(11,3)); PC(20:4(7E,9E,11Z,13E)-3OH(5S,6R,15S)/DiMe(11,5)); PC(20:4(7E,9E,11Z,13E)-3OH(5S,6R,15S)/DiMe(13,5)); PC(20:4(7E,9E,11Z,13E)-3OH(5S,6R,15S)/DiMe(9,3)); PC(20:4(7E,9E,11Z,13E)-3OH(5S,6R,15S)/DiMe(9,5)); PC(20:4(7E,9E,11Z,13E)-3OH(5S,6R,15S)/P-16:0); PC(20:4(7E,9E,11Z,13E)-3OH(5S,6R,15S)/P-18:0); PC(20:4(7E,9E,11Z,13E)-3OH(5S,6R,15S)/P-18:1(11Z)); PC(20:4(7E,9E,11Z,13E)-3OH(5S,6R,15S)/P-18:1(9Z)); PC(20:4(8Z,11Z,14Z,17Z)-2OH(5S,6R)/14:0); PC(20:4(8Z,11Z,14Z,17Z)-2OH(5S,6R)/14:1(9Z)); PC(20:4(8Z,11Z,14Z,17Z)-2OH(5S,6R)/15:0); PC(20:4(8Z,11Z,14Z,17Z)-2OH(5S,6R)/16:0); PC(20:4(8Z,11Z,14Z,17Z)-2OH(5S,6R)/16:1(9Z)); PC(20:4(8Z,11Z,14Z,17Z)-2OH(5S,6R)/17:0); PC(20:4(8Z,11Z,14Z,17Z)-2OH(5S,6R)/18:0); PC(20:4(8Z,11Z,14Z,17Z)-2OH(5S,6R)/18:1(11Z)); PC(20:4(8Z,11Z,14Z,17Z)-2OH(5S,6R)/18:1(9Z)); PC(20:4(8Z,11Z,14Z,17Z)-2OH(5S,6R)/18:2(9Z,12Z)); PC(20:4(8Z,11Z,14Z,17Z)-2OH(5S,6R)/18:3(6Z,9Z,12Z)); PC(20:4(8Z,11Z,14Z,17Z)-2OH(5S,6R)/18:3(9Z,12Z,15Z)); PC(20:4(8Z,11Z,14Z,17Z)-2OH(5S,6R)/18:4(6Z,9Z,12Z,15Z)); PC(20:4(8Z,11Z,14Z,17Z)-2OH(5S,6R)/20:0); PC(20:4(8Z,11Z,14Z,17Z)-2OH(5S,6R)/20:1(11Z)); PC(20:4(8Z,11Z,14Z,17Z)-2OH(5S,6R)/20:2(11Z,14Z)); PC(20:4(8Z,11Z,14Z,17Z)-2OH(5S,6R)/20:3(5Z,8Z,11Z)); PC(20:4(8Z,11Z,14Z,17Z)-2OH(5S,6R)/20:3(8Z,11Z,14Z)); PC(20:4(8Z,11Z,14Z,17Z)-2OH(5S,6R)/20:4(5Z,8Z,11Z,14Z)); PC(20:4(8Z,11Z,14Z,17Z)-2OH(5S,6R)/20:4(8Z,11Z,14Z,17Z)); PC(20:4(8Z,11Z,14Z,17Z)-2OH(5S,6R)/20:5(5Z,8Z,11Z,14Z,17Z)); PC(20:4(8Z,11Z,14Z,17Z)-2OH(5S,6R)/22:0); PC(20:4(8Z,11Z,14Z,17Z)-2OH(5S,6R)/22:1(13Z)); PC(20:4(8Z,11Z,14Z,17Z)-2OH(5S,6R)/22:2(13Z,16Z)); PC(20:4(8Z,11Z,14Z,17Z)-2OH(5S,6R)/22:3(10Z,13Z,16Z)); PC(20:4(8Z,11Z,14Z,17Z)-2OH(5S,6R)/22:4(7Z,10Z,13Z,16Z)); PC(20:4(8Z,11Z,14Z,17Z)-2OH(5S,6R)/22:5(4Z,7Z,10Z,13Z,16Z)); PC(20:4(8Z,11Z,14Z,17Z)-2OH(5S,6R)/22:5(7Z,10Z,13Z,16Z,19Z)); PC(20:4(8Z,11Z,14Z,17Z)-2OH(5S,6R)/22:6(4Z,7Z,10Z,13Z,16Z,19Z)); PC(20:4(8Z,11Z,14Z,17Z)-2OH(5S,6R)/24:0); PC(20:4(8Z,11Z,14Z,17Z)-2OH(5S,6R)/24:1(15Z)); PC(20:4(8Z,11Z,14Z,17Z)-2OH(5S,6R)/2:0); PC(20:4(8Z,11Z,14Z,17Z)-2OH(5S,6R)/DiMe(11,3)); PC(20:4(8Z,11Z,14Z,17Z)-2OH(5S,6R)/DiMe(11,5)); PC(20:4(8Z,11Z,14Z,17Z)-2OH(5S,6R)/DiMe(13,5)); PC(20:4(8Z,11Z,14Z,17Z)-2OH(5S,6R)/DiMe(9,3)); PC(20:4(8Z,11Z,14Z,17Z)-2OH(5S,6R)/DiMe(9,5)); PC(20:4(8Z,11Z,14Z,17Z)-2OH(5S,6R)/P-16:0); PC(20:4(8Z,11Z,14Z,17Z)-2OH(5S,6R)/P-18:0); PC(20:4(8Z,11Z,14Z,17Z)-2OH(5S,6R)/P-18:1(11Z)); PC(20:4(8Z,11Z,14Z,17Z)-2OH(5S,6R)/P-18:1(9Z)); PC(20:4(8Z,11Z,14Z,17Z)/18:1(12Z)-2OH(9,10)); PC(20:4(8Z,11Z,14Z,17Z)/18:1(12Z)-O(9S,10R)); PC(20:4(8Z,11Z,14Z,17Z)/18:1(9Z)-O(12,13)); PC(20:4(8Z,11Z,14Z,17Z)/18:2(10E,12Z)+=O(9)); PC(20:4(8Z,11Z,14Z,17Z)/18:2(9Z,11E)+=O(13)); PC(20:4(8Z,11Z,14Z,17Z)/18:3(10,12,15)-OH(9)); PC(20:4(8Z,11Z,14Z,17Z)/18:3(9,11,15)-OH(13)); PC(20:4(8Z,11Z,14Z,17Z)/20:3(5Z,11Z,14Z)-O(8,9)); PC(20:4(8Z,11Z,14Z,17Z)/20:3(5Z,8Z,11Z)-O(14R,15S)); PC(20:4(8Z,11Z,14Z,17Z)/20:3(5Z,8Z,14Z)-O(11S,12R)); PC(20:4(8Z,11Z,14Z,17Z)/20:3(6,8,11)-OH(5)); PC(20:4(8Z,11Z,14Z,17Z)/20:3(8Z,11Z,14Z)-2OH(5,6)); PC(20:4(8Z,11Z,14Z,17Z)/20:3(8Z,11Z,14Z)-O(5,6)); PC(20:4(8Z,11Z,14Z,17Z)/20:4(5E,8Z,12Z,14Z)-OH(11R)); PC(20:4(8Z,11Z,14Z,17Z)/20:4(5Z,7E,11Z,14Z)-OH(9)); PC(20:4(8Z,11Z,14Z,17Z)/20:4(5Z,8Z,10E,14Z)-OH(12S)); PC(20:4(8Z,11Z,14Z,17Z)/20:4(5Z,8Z,11Z,13E)+=O(15)); PC(20:4(8Z,11Z,14Z,17Z)/20:4(5Z,8Z,11Z,13E)-OH(15S)); PC(20:4(8Z,11Z,14Z,17Z)/20:4(5Z,8Z,11Z,14Z)-OH(16R)); PC(20:4(8Z,11Z,14Z,17Z)/20:4(5Z,8Z,11Z,14Z)-OH(17)); PC(20:4(8Z,11Z,14Z,17Z)/20:4(5Z,8Z,11Z,14Z)-OH(18R)); PC(20:4(8Z,11Z,14Z,17Z)/20:4(5Z,8Z,11Z,14Z)-OH(19S)); PC(20:4(8Z,11Z,14Z,17Z)/20:4(5Z,8Z,11Z,14Z)-OH(20)); PC(20:4(8Z,11Z,14Z,17Z)/20:4(6E,8Z,11Z,13E)-2OH(5S,15S)); PC(20:4(8Z,11Z,14Z,17Z)/20:4(6E,8Z,11Z,14Z)+=O(5)); PC(20:4(8Z,11Z,14Z,17Z)/20:4(6E,8Z,11Z,14Z)-OH(5S)); PC(20:4(8Z,11Z,14Z,17Z)/20:4(6Z,8E,10E,14Z)-2OH(5S,12R)); PC(20:4(8Z,11Z,14Z,17Z)/20:4(7E,9E,11Z,13E)-3OH(5S,6R,15S)); PC(20:4(8Z,11Z,14Z,17Z)/20:4(8Z,11Z,14Z,17Z)-2OH(5S,6R)); PC(20:4(8Z,11Z,14Z,17Z)/20:5(5Z,8Z,10E,14Z,17Z)-OH(12)); PC(20:4(8Z,11Z,14Z,17Z)/20:5(5Z,8Z,11Z,14Z,16E)-OH(18)); PC(20:4(8Z,11Z,14Z,17Z)/20:5(5Z,8Z,11Z,14Z,16E)-OH(18R)); PC(20:4(8Z,11Z,14Z,17Z)/20:5(6E,8Z,11Z,14Z,17Z)-OH(5)); PC(20:4(8Z,11Z,14Z,17Z)/20:5(7Z,9Z,11E,13E,17Z)-3OH(5,6,15)); PC(20:4(8Z,11Z,14Z,17Z)/22:5(4Z,7Z,10Z,13Z,19Z)-O(16,17)); PC(20:4(8Z,11Z,14Z,17Z)/22:6(4Z,7Z,10Z,12E,16Z,19Z)-OH(14)); PC(20:4(8Z,11Z,14Z,17Z)/22:6(4Z,7Z,10Z,13E,15E,19Z)-OH(17)); PC(20:4(8Z,11Z,14Z,17Z)/22:6(4Z,7Z,11E,13Z,15E,19Z)-2OH(10S,17)); PC(20:4(8Z,11Z,14Z,17Z)/22:6(4Z,8Z,10Z,13Z,16Z,19Z)-OH(7)); PC(20:4(8Z,11Z,14Z,17Z)/22:6(5Z,7Z,10Z,13Z,16Z,19Z)-OH(4)); PC(20:4(8Z,11Z,14Z,17Z)/22:6(5Z,8E,10Z,13Z,15E,19Z)-2OH(7S, 17S)); PC(20:4(8Z,11Z,14Z,17Z)/5-iso PGF2VI); PC(20:4(8Z,11Z,14Z,17Z)/6 keto-PGF1alpha); PC(20:4(8Z,11Z,14Z,17Z)/LTE4); PC(20:4(8Z,11Z,14Z,17Z)/PGD1); PC(20:4(8Z,11Z,14Z,17Z)/PGD2); PC(20:4(8Z,11Z,14Z,17Z)/PGE1); PC(20:4(8Z,11Z,14Z,17Z)/PGE2); PC(20:4(8Z,11Z,14Z,17Z)/PGF1alpha); PC(20:4(8Z,11Z,14Z,17Z)/PGF2alpha); PC(20:4(8Z,11Z,14Z,17Z)/PGJ2); PC(20:4(8Z,11Z,14Z,17Z)/TXB2); PC(20:5(5Z,8Z,10E,14Z,17Z)-OH(12)/14:0); PC(20:5(5Z,8Z,10E,14Z,17Z)-OH(12)/14:1(9Z))

Protein: Phospholipase B1, membrane-associated (gene PLB1, UniProt Q6P1J6, HMDBP07301, locus 2p23.2); also called Lysophospholipase, PLB/LIP, Phospholipase A2, Phospholipase B, Phospholipase B/lipase, hPLB (part 32 of 36)